One subsystem of AGORA2 Streptococcus pneumoniae GA04216, a genome-scale metabolic model of Streptococcus pneumoniae GA04216, version 2.01: 17 reactions and 19 genes.

reaction | equation | compartment | EC | gene rule | PMID
Methyltransferase | 5 Methyltetrahydropteroyltri L glutamate + S-Adenosyl-L-homocysteine + H+ ⇌ S-Adenosyl-L-methionine + Tetrahydropteroyltri L glutamate | cytosol | 2.1.1.- | CN21_RS05725 | -
S-adenosylhomocysteine nucleosidase reversible | S-Adenosyl-L-homocysteine + H2O ⇌ Adenine + S-Ribosyl-L-homocysteine | cytosol | 3.2.2.9 | CN21_RS07630 and CN21_RS07630 | -
S-ribosylhomocysteine cleavage enzyme | S-Ribosyl-L-homocysteine → 4,5-dihydroxy-2,3-pentanedione + L-homocysteine | cytosol | 4.4.1.21 | CN21_RS04665 | -
Cystathionine Beta-Synthase | L-homocysteine + L-serine → L-cystathionine + H2O | cytosol | 4.2.1.22 | 1069624.3.2124_5.peg | -
cystathionine b-lyase | L-cystathionine + H2O → L-homocysteine + Ammonium + Pyruvate | cytosol | 4.4.1.8 | 1069624.3.1421_18.peg or 1069624.3.635_18.peg | -
5 methyltetrahydropteroyltriglutamate homocysteine S methyltransferase | 5 Methyltetrahydropteroyltri L glutamate + L-homocysteine → L-methionine + Tetrahydropteroyltri L glutamate | cytosol | 2.1.1.14 | 1069624.3.552_18.peg | -
Methionine Adenosyltransferase | ATP + H2O + L-methionine → S-Adenosyl-L-methionine + phosphate + Diphosphate | cytosol | 2.5.1.6 | CN21_RS06495 | -
L-methionine-S-oxide reductase, reversible | L-Methionine Sulfoxide + Reduced thioredoxin ⇌ H2O + L-methionine + Oxidized thioredoxin | cytosol | 1.8.4.13, 1.8.4.14 | CN21_RS09125 or CN21_RS06045 | -
cysteine synthase (Thiosulfate) | O-Acetyl-L-serine + Reduced thioredoxin + thiosulfate(2-) ⇌ Acetate + L-cysteine + H+ + Sulfite + Oxidized thioredoxin | cytosol | 2.5.1.47 | CN21_RS13525 | -
Cysteine Desulfhydrase | L-cysteine + H2O → Hydrogen sulfide + Ammonium + Pyruvate | cytosol | 4.4.1.1 | CN21_RS06110 | -
cysteine synthase | O-Acetyl-L-serine + Hydrogen sulfide → Acetate + L-cysteine + H+ | cytosol | 2.5.1.47 | 1069624.3.2124_5.peg | -
O-Acetyl-L-homoserine succinate-lyase (adding cysteine) | O-Acetyl-L-homoserine + L-cysteine → Acetate + L-cystathionine + H+ | cytosol | 2.5.1.48 | 1069624.3.1422.peg | -
O-succinylhomoserine lyase reversible | L-cysteine + O-Succinyl-L-homoserine ⇌ L-cystathionine + H+ + Succinate | cytosol | 4.2.99.9 | CN21_RS09890 | -
O-succinylhomoserine lyase (elimination), reversible | H2O + O-Succinyl-L-homoserine ⇌ 2-Oxobutanoate + H+ + Ammonium + Succinate | cytosol | 4.2.99.9 | CN21_RS09890 | -
homoserine O-succinyltransferase | L-homoserine + Succinyl-CoA → CoA + O-Succinyl-L-homoserine | cytosol | 2.3.1.46 | 1069624.3.1483.peg | -
Serine acetyltransferase (EC 2.3.1.30) | Acetyl-CoA + L-serine → O-Acetyl-L-serine + CoA | cytosol | 2.3.1.30 | 1069624.3.2004_3.peg or 1069624.3.555_1.peg | -
L-Serine Ammonia-Lyase Ec:4.3.1.17 | L-serine → Ammonium + Pyruvate | cytosol | 4.3.1.17 | CN21_RS03635 and CN21_RS03630 | -

Genes: CN21_RS05725, CN21_RS07630, CN21_RS06110, 1069624.3.2124_5.peg, CN21_RS13525, 1069624.3.1421_18.peg, 1069624.3.635_18.peg, 1069624.3.1483.peg, CN21_RS06495, 1069624.3.1422.peg, CN21_RS09125, CN21_RS06045, 1069624.3.552_18.peg, CN21_RS04665, 1069624.3.2004_3.peg, 1069624.3.555_1.peg, CN21_RS09890, CN21_RS03635, CN21_RS03630

Subsystem: Methionine and cysteine metabolism